Tyrosine metabolism in Bifidobacteriaceae bacterium NR044
Subsystem of 2676752.3 (emmamglass/Gardnerella_Pangenome), a genome-scale metabolic model of Bifidobacteriaceae bacterium NR044. It holds 5 reactions and 4 genes.
The model file names no subsystems; reactions are grouped by the subsystem or pathway that their identifiers have in BiGG, VMH, KEGG or MetaCyc, so a group may be only a fragment of its pathway.
Gene identifiers with a prefix, such as aad:TC41_0457, appear to be sequence matches in KEGG and can belong to other species.

- 5-Carboxy-2-oxohept-3-enedioate + H+ → CO2 + 2-Hydroxyhepta-2,4-dienedioate in the cytosol. 5-Oxopent-3-ene-1,2,5-tricarboxylate carboxy-lyase (EC 4.1.1.68), encoded by aad:TC41_0457.
- 2-Oxohept-3-enedioate ⇌ 2-Hydroxyhepta-2,4-dienedioate in the cytosol. rxn02885 (EC 5.3.2.M1, 5.3.3.-), encoded by aad:TC41_0457.
- p-hydroxyphenylpyruvate → 4-Hydroxy-enol-phenylpyruvate in the cytosol. 3-(4-Hydroxyphenyl)pyruvate keto-enol-isomerase (EC 5.3.2.1), encoded by tee:Tel_09965.
- L-Dopa + O2 → 4-(L-Alanin-3-yl)-2-hydroxy-cis,cis-muconate 6-semialdehyde + H+ in the cytosol. 3,4-Dihydroxy-L-Phenylalanine:Oxygen 4,5-Oxidoreductase (Recyclizing) (EC 1.13.11.-, 1.13.11.29), encoded by mtv:RVBD_0781.
- 3,4-Dihydroxymandelaldehyde + NADH + H+ ⇌ 3,4-Dihydroxyphenylethyleneglycol + NAD in the cytosol. 3,4-Dihydroxyphenylglycolaldehyde Reductase (EC 1.1.1.1), encoded by gva:HMPREF0424_0254.

Genes: aad:TC41_0457, tee:Tel_09965, mtv:RVBD_0781, gva:HMPREF0424_0254